Naphthalene degradation in Limosilactobacillus reuteri
Subsystem of Lactobacillus reuteri strain 103b (Tjmoutinho/Lactobacillus), a genome-scale metabolic model of Limosilactobacillus reuteri. It holds 7 reactions and 5 genes.
The model file names no subsystems; reactions are grouped by the subsystem or pathway that their identifiers have in BiGG, VMH, KEGG or MetaCyc, so a group may be only a fragment of its pathway.

1. rxn04723 (rxn04723_c), EC 1.2.1.-
   H2O + NAD + 3-Methylsalicylaldehyde <=> NADH + 2 H+ + 3-Methylsalicylate  (cytosol)
   Genes: 1598_._347_._peg_._842

2. (2-naphthyl)methanol:NAD+ oxidoreductase (rxn04736_c), EC 1.1.1.1
   NAD + (2-Naphthyl)methanol <=> NADH + H+ + 2-Naphthaldehyde  (cytosol)
   Genes: 1598_._347_._peg_._2244 or 1598_._347_._peg_._2283 or 1598_._347_._peg_._392 or 1598_._347_._peg_._408

3. rxn04737 (rxn04737_c), EC 1.2.1.-
   H2O + NAD + 2-Naphthaldehyde <=> NADH + 2 H+ + 2-Naphthoic acid  (cytosol)
   Genes: 1598_._347_._peg_._842

4. salicylaldehyde:NAD+ oxidoreductase (rxn02107_c), EC 1.2.1.-, 1.2.1.65
   H2O + NAD + Salicylaldehyde <=> NADH + 2 H+ + SALC  (cytosol)
   Genes: 1598_._347_._peg_._842

5. 1-hydroxymethylnaphthalene:NAD+ oxidoreductase (rxn04726_c), EC 1.1.1.1
   NAD + 1-Naphthalenemethanol <=> NADH + H+ + 1-Naphthaldehyde  (cytosol)
   Genes: 1598_._347_._peg_._2244 or 1598_._347_._peg_._2283 or 1598_._347_._peg_._392 or 1598_._347_._peg_._408

6. rxn04727 (rxn04727_c), EC 1.2.1.-
   H2O + NAD + 1-Naphthaldehyde <=> NADH + 2 H+ + 1-Naphthoic acid  (cytosol)
   Genes: 1598_._347_._peg_._842

7. rxn04744 (rxn04744_c), EC 1.2.1.-
   H2O + NAD + 4-Hydroxymethylsalicylaldehyde <=> NADH + 2 H+ + 4-Hydroxymethylsalicylate  (cytosol)
   Genes: 1598_._347_._peg_._842

Genes: 1598_._347_._peg_._842, 1598_._347_._peg_._2244, 1598_._347_._peg_._2283, 1598_._347_._peg_._392, 1598_._347_._peg_._408